Path2Models BMID000000140619: Reactions with no subsystem (part 1 of 7)
Organism: Bacillus cereus F837/76
830 reactions and 628 genes.

- H2O + cystathionine <=> homocysteine zwitterion + NH4(+) + pyruvate in the intracellular. Cystathionine L-homocysteine-lyase (deaminating) (EC 4.4.1.8), encoded by bcf_21165 or bcf_21745 or bcf_24600.
- H(+) + S-adenosyl-L-homocysteine + H2O <=> NH4(+) + S-inosyl-L-homocysteine zwitterion in the intracellular. S-Adenosyl-L-homocysteine aminohydrolase (EC 3.5.4.28), encoded by MetaCyc_GHGC_1829_MONOMER.
- 7 H(+) + nitrite + 6 a reduced c-type cytochrome <=> NH4(+) + 2 H2O + 6 ferricytochrome c in the intracellular. MNXR61471_i (EC 1.7.2.2), no gene assigned.
- 2 a reduced c-type cytochrome + L-glutamine residue <=> an ubiquinol + 2 ferricytochrome c in the intracellular. MNXR61449_i (EC 1.10.2.2), no gene assigned.
- 4 H(+) + 2 H2O + 2 L-glutamine residue <=> 4 H(+) + 2 an ubiquinol + dioxygen in the intracellular. MNXR63906_i (EC 1.10.3.-), encoded by MetaCyc_GHGC_1914_MONOMER or MetaCyc_GHGC_1915_MONOMER or MetaCyc_GHGC_3954_MONOMER or MetaCyc_GHGC_4813_MONOMER or MetaCyc_GHGC_4814_MONOMER or MetaCyc_GHGC_5233_MONOMER or MetaCyc_GHGC_5234_MONOMER.
- beta-D-glucose + L-glutamine residue <=> an ubiquinol + D-glucono-1,5-lactone in the intracellular. MNXR61961_i (EC 1.1.5.2), encoded by MetaCyc_GHGC_2655_MONOMER.
- 5 H(+) + 2 H2O + 2 L-glutamine residue <=> 5 H(+) + 2 an ubiquinol + dioxygen in the intracellular. MNXR62587_i (EC 1.10.3.10, 1.10.3.11), encoded by MetaCyc_GHGC_1914_MONOMER or MetaCyc_GHGC_1915_MONOMER or MetaCyc_GHGC_3954_MONOMER or MetaCyc_GHGC_4813_MONOMER or MetaCyc_GHGC_4814_MONOMER or MetaCyc_GHGC_5233_MONOMER or MetaCyc_GHGC_5234_MONOMER.
- (S)-dihydroorotate + L-glutamine residue <=> an ubiquinol + orotate in the intracellular. MNXR63948_i (EC 1.3.5.2, 1.3.99.11), encoded by MetaCyc_GHGC_3859_MONOMER.
- H(+) + an ubiquinol + (S)-1-pyrroline-5-carboxylate <=> L-proline + L-glutamine residue in the intracellular. MNXR63984_i, encoded by MetaCyc_GHGC_3291_MONOMER or MetaCyc_GHGC_5029_MONOMER.
- H(+) + NADH(2-) + L-glutamine residue <=> an ubiquinol + NAD(+) in the intracellular. MNXR63912_i (EC 1.6.5.3, 1.6.5.9), encoded by MetaCyc_GHGC_3106_MONOMER or MetaCyc_GHGC_4939_MONOMER or MetaCyc_GHGC_4950_MONOMER or MetaCyc_GHGC_5089_MONOMER or MetaCyc_GHGC_5306_MONOMER or MetaCyc_GHGC_5307_MONOMER or MetaCyc_GHGC_5308_MONOMER or MetaCyc_GHGC_5309_MONOMER or MetaCyc_GHGC_5310_MONOMER or MetaCyc_GHGC_5311_MONOMER or MetaCyc_GHGC_5312_MONOMER or MetaCyc_GHGC_5313_MONOMER or MetaCyc_GHGC_5314_MONOMER or MetaCyc_GHGC_5315_MONOMER or MetaCyc_GHGC_5316_MONOMER.
- 5 H(+) + NADH(2-) + L-glutamine residue <=> 4 H(+) + an ubiquinol + NAD(+) in the intracellular. MNXR62045_i (EC 1.6.5.3), encoded by MetaCyc_GHGC_3106_MONOMER or MetaCyc_GHGC_4939_MONOMER or MetaCyc_GHGC_4950_MONOMER or MetaCyc_GHGC_5089_MONOMER or MetaCyc_GHGC_5306_MONOMER or MetaCyc_GHGC_5307_MONOMER or MetaCyc_GHGC_5308_MONOMER or MetaCyc_GHGC_5309_MONOMER or MetaCyc_GHGC_5310_MONOMER or MetaCyc_GHGC_5311_MONOMER or MetaCyc_GHGC_5312_MONOMER or MetaCyc_GHGC_5313_MONOMER or MetaCyc_GHGC_5314_MONOMER or MetaCyc_GHGC_5315_MONOMER or MetaCyc_GHGC_5316_MONOMER.
- L-glutamine residue + sn-glycerol 3-phosphate(2-) <=> an ubiquinol + glycerone phosphate in the intracellular. MNXR63900_i (EC 1.1.5.3), encoded by MetaCyc_GHGC_1038_MONOMER.
- nitrite + H2O + L-glutamine residue <=> an ubiquinol + nitrate in the intracellular. MNXR63940_i (EC 1.7.99.4), encoded by MetaCyc_GHGC_2101_MONOMER or MetaCyc_GHGC_2102_MONOMER or MetaCyc_GHGC_2103_MONOMER or MetaCyc_GHGC_2104_MONOMER.
- succinate(2-) + L-glutamine residue <=> an ubiquinol + fumarate(2-) in the intracellular. MNXR64189_i (EC 1.3.5.1), encoded by MetaCyc_GHGC_4520_MONOMER or MetaCyc_GHGC_4521_MONOMER or MetaCyc_GHGC_4522_MONOMER.
- ethanol + L-glutamine residue <=> an ubiquinol + acetaldehyde in the intracellular. MNXR62271_i (EC 1.1.5.5), encoded by MetaCyc_GHGC_822_MONOMER or MetaCyc_GHGC_2273_MONOMER or MetaCyc_GHGC_4348_MONOMER.
- CoA + CO(2) + methanethiol + acetaldehyde <=> methylthioacryloyl-CoA + 2 H2O in the intracellular. MNXR22236_i (EC 3.1.2.-), encoded by MetaCyc_GHGC_2554_MONOMER.
- H(+) + 3-methylmercaptopropionyl-CoA + FAD <=> H(+) + methylthioacryloyl-CoA + FADH2 in the intracellular. MNXR62630_i (EC 1.3.8.-), no gene assigned.
- 2 acetaldehyde <=> acetoin in the intracellular. MNXR24604_i, no gene assigned.
- H(+) + pyruvate + acetaldehyde <=> acetoin + CO(2) in the intracellular. MNXR24125_i, encoded by MetaCyc_GHGC_2472_MONOMER or MetaCyc_GHGC_2473_MONOMER or MetaCyc_GHGC_2490_MONOMER or MetaCyc_GHGC_2491_MONOMER.
- H(+) + 3-methyl-2-oxobutanoate + Enzyme N6-(lipoyl)lysine <=> CO(2) + [Dihydrolipoyllysine-residue (2-methylpropanoyl)transferase] S-(2-methylpropanoyl)dihydrolipoyllysine in the intracellular. 3-methyl-2-oxobutanoate:[dihydrolipoyllysine-residue (2-methylpropanoyl)transferase] lipoyllysine 2-oxidoreductase (decarboxylating, acceptor-2-methylpropanoylating) (EC 1.2.4.4), encoded by bcf_20680 or bcf_20685.
- H(+) + (S)-3-methyl-2-oxovalerate + Enzyme N6-(lipoyl)lysine <=> CO(2) + [Dihydrolipoyllysine-residue (2-methylpropanoyl)transferase] S-(2-methylbutanoyl)dihydrolipoyllysine in the intracellular. (S)-3-Methyl-2-oxopentanoate:[dihydrolipoyllysine-residue (2-methylpropanoyl)transferase] lipoyllysine 2-oxidoreductase (decarboxylating, acceptor-2-methylpropanoylating) (EC 1.2.4.4), encoded by bcf_20680 or bcf_20685.
- H(+) + 4-methyl-2-oxopentanoate + Enzyme N6-(lipoyl)lysine <=> CO(2) + [Dihydrolipoyllysine-residue (2-methylpropanoyl)transferase] S-(3-methylbutanoyl)dihydrolipoyllysine in the intracellular. 4-methyl-2-oxopentanoate:[dihydrolipoyllysine-residue (2-methylpropanoyl)transferase] lipoyllysine 2-oxidoreductase (decarboxylating, acceptor-2-methylpropanoylating) (EC 1.2.4.4), encoded by bcf_20680 or bcf_20685.
- CoA + pyruvate + NAD(+) <=> NADH(2-) + CO(2) + acetyl-CoA(4-) in the intracellular. pyruvate:NAD+ 2-oxidoreductase (CoA-acetylating) (EC 1.2.1.-, 1.2.1.51, 1.2.4.1, 1.8.1.4, 2.3.1.12), encoded by bcf_02490 or bcf_13570 or bcf_13575 or bcf_13580 or bcf_13585 or bcf_19720 or bcf_19725 or bcf_19730 or bcf_19735 or bcf_20690 or MetaCyc_GHGC_3945_MONOMER or MetaCyc_GHGC_3946_MONOMER or MetaCyc_GHGC_3947_MONOMER.
- acetyl-CoA(4-) + Carboxybiotin-carboxyl-carrier protein <=> malonyl-CoA(5-) + Holo-[carboxylase] in the intracellular. Acetyl-CoA:carbon-dioxide ligase (ADP-forming) (EC 6.4.1.2), encoded by bcf_12755 or bcf_12760 or bcf_20795 or bcf_20800 or bcf_23040 or bcf_23045.
- ATP + bicarbonate + Holo-[carboxylase] <=> Carboxybiotin-carboxyl-carrier protein + ADP + phosphate in the intracellular. biotin-carboxyl-carrier-protein:carbon-dioxide ligase (ADP-forming) (EC 6.3.4.14), encoded by bcf_12755 or bcf_20795 or bcf_12760 or bcf_20800 or bcf_23040 or bcf_23045.
- H(+) + ADP + phosphate + malonyl-CoA <=> acetyl-CoA(4-) + ATP + bicarbonate in the intracellular. MNXR61852_i (EC 6.4.1.2), encoded by MetaCyc_GHGC_4160_MONOMER or MetaCyc_GHGC_4608_MONOMER or MetaCyc_GHGC_4609_MONOMER.
- H(+) + a carboxylated-biotinylated [BCCP dimer] + ADP + phosphate <=> ATP + bicarbonate + a biotinylated [BCCP dimer] in the intracellular. MNXR20175_i (EC 6.3.4.14), encoded by MetaCyc_GHGC_4608_MONOMER or MetaCyc_GHGC_4609_MONOMER.
- 2 H(+) + carbamoyl phosphate(2-) + 2 ADP + phosphate <=> NH4(+) + 2 ATP + bicarbonate in the intracellular. R07641 (EC 6.3.4.16, 6.3.5.5), encoded by MetaCyc_GHGC_3861_MONOMER or MetaCyc_GHGC_3862_MONOMER.
- oxaloacetate + phosphate <=> bicarbonate + phosphoenolpyruvate in the intracellular. MNXR6776_i (EC 4.1.1.31), no gene assigned.
- H(+) + NADH(2-) + bicarbonate + propanoyl-CoA <=> CoA + H2O + 2-methyl-3-oxopropanoate + NAD(+) in the intracellular. MNXR61460_i (EC 1.2.1.27), encoded by MetaCyc_GHGC_2345_MONOMER or MetaCyc_GHGC_2517_MONOMER.
- CoA + 2-oxoglutarate + NAD(+) <=> NADH(2-) + CO(2) + succinyl-CoA(5-) in the intracellular. 2-Oxoglutarate dehydrogenase complex (EC 1.2.1.52, 1.2.4.2, 1.8.1.4, 2.3.1.61), encoded by bcf_06300 or bcf_06305 or bcf_13570 or bcf_18720 or bcf_18725 or bcf_19720 or bcf_20690.
- 2 H(+) + 2-oxoglutarate + Enzyme N6-(lipoyl)lysine <=> CO(2) + [Dihydrolipoyllysine-residue succinyltransferase] S-succinyldihydrolipoyllysine in the intracellular. 2-oxoglutarate:[dihydrolipoyllysine-residue succinyltransferase]-lipoyllysine 2-oxidoreductase (decarboxylating, acceptor-succinylating) (EC 1.2.4.2), encoded by bcf_06300 or bcf_06305 or bcf_13570 or bcf_18720 or bcf_18725 or bcf_19720 or bcf_20690.
- H(+) + formate <=> CO(2) + H2 in the intracellular. R09094, encoded by bcf_03015 or bcf_17710 or MetaCyc_GHGC_5308_MONOMER.
- NAD(+) + (2R,3S)-3-isopropylmalate(2-) <=> NADH(2-) + CO(2) + 4-methyl-2-oxopentanoate in the intracellular. RXN-13158.c (EC 1.1.1.85), encoded by bcf_07095 or MetaCyc_GHGC_1419_MONOMER.
- H(+) + 4-methyl-2-oxopentanoate <=> CO(2) + 3-methylbutanal in the intracellular. MNXR22907_i (EC 4.1.1.1), encoded by MetaCyc_GHGC_2472_MONOMER or MetaCyc_GHGC_2473_MONOMER or MetaCyc_GHGC_2490_MONOMER or MetaCyc_GHGC_2491_MONOMER.
- H(+) + NADH(2-) + 3-methylbutanal <=> isoamylol + NAD(+) in the intracellular. 3-Methylbutanol:NAD(P) oxidoreductase (EC 1.1.1.1, 1.1.1.265), encoded by MetaCyc_GHGC_822_MONOMER or MetaCyc_GHGC_2273_MONOMER or MetaCyc_GHGC_4348_MONOMER.
- 3 H(+) + 2 NADH(2-) + L-histidine zwitterion <=> L-histidinol(1+) + H2O + 2 NAD(+) in the intracellular. L-Histidinol:NAD+ oxidoreductase (EC 1.1.1.23), encoded by bcf_07120 or MetaCyc_GHGC_1424_MONOMER.
- phytenal: C20H38O + NAD(+) + H2O <=> phytenate: C20H37O2 + NADH(2-) + 2 H(+) in the intracellular. RXN66-479, no gene assigned.
- H(+) + NADH(2-) + 3-oxohexanoyl-CoA <=> (S)-3-hydroxyhexanoyl-CoA + NAD(+) in the intracellular. MNXR62629_i (EC 1.1.1.35), encoded by MetaCyc_GHGC_5365_MONOMER.
- H(+) + NADH(2-) + propanoyl-CoA <=> CoA + NAD(+) + propanal in the intracellular. MNXR62675_i (EC 1.2.1.-), encoded by MetaCyc_GHGC_2042_MONOMER.
- H(+) + NADH(2-) + 3-oxodecanoyl-CoA <=> (S)-3-hydroxydecanoyl-CoA + NAD(+) in the intracellular. MNXR62610_i (EC 1.1.1.35), encoded by MetaCyc_GHGC_5365_MONOMER.
- H(+) + NADH(2-) + 3-[(3aS,4S,5R,7aS)-5-hydroxy-7a-methyl-1-oxo-octahydro-1H-inden-4-yl]-3-oxopropanoyl-CoA <=> NAD(+) + 3-[(3aS,4S,5R,7aS)-5-hydroxy-7a-methyl-1-oxo-octahydro-1H-inden-4-yl]-3-hydroxypropanoyl-CoA in the intracellular. MNXR22345_i (EC 1.1.1.35), encoded by MetaCyc_GHGC_5365_MONOMER.
- H2O + (2E)-3-[(3aS,4S,5R,7aS)-5-hydroxy-7a-methyl-1-oxo-octahydro-1H-inden-4-yl]prop-2-enoyl-CoA <=> 3-[(3aS,4S,5R,7aS)-5-hydroxy-7a-methyl-1-oxo-octahydro-1H-inden-4-yl]-3-hydroxypropanoyl-CoA in the intracellular. MNXR22344_i (EC 4.2.1.-), no gene assigned.
- H(+) + NADH(2-) + 3-oxo-fatty acyl-CoA(4-) <=> a (3S)-3-hydroxyacyl-CoA + NAD(+) in the intracellular. MNXR61444_i (EC 1.1.1.211, 1.1.1.35), encoded by MetaCyc_GHGC_5365_MONOMER.
- a (3R)-3-hydroxyacyl-CoA <=> a (3S)-3-hydroxyacyl-CoA in the intracellular. MNXR20609_i (EC 5.1.2.3), encoded by MetaCyc_GHGC_5365_MONOMER.
- H2O + a trans-2-enoyl-CoA <=> a (3S)-3-hydroxyacyl-CoA in the intracellular. MNXR20333_i (EC 4.2.1.17, 4.2.1.74), encoded by MetaCyc_GHGC_2897_MONOMER or MetaCyc_GHGC_3476_MONOMER or MetaCyc_GHGC_4528_MONOMER or MetaCyc_GHGC_5026_MONOMER.
- H2O + fluoroacetaldehyde + NAD(+) <=> 2 H(+) + NADH(2-) + fluoroacetate in the intracellular. fluoroacetaldehyde:NAD+ oxidoreductase (EC 1.2.1.69), no gene assigned.
- NADH(2-) + H2O <=> (6R)-6beta-hydroxy-1,4,5,6-tetrahydronicotinamide adenine dinucleotide in the intracellular. MNXR22349_i, no gene assigned.
- H(+) + NADH(2-) + 3,24-dioxocholest-4-en-26-oyl-CoA <=> NAD(+) + 24-hydroxy-3-oxocholest-4-en-26-oyl-CoA in the intracellular. MNXR22320_i (EC 1.1.1.35), encoded by MetaCyc_GHGC_5365_MONOMER.
- H(+) + NADH(2-) + acetoacetyl-CoA <=> (S)-3-hydroxybutanoyl-CoA(4-) + NAD(+) in the intracellular. MNXR62429_i (EC 1.1.1.35), encoded by MetaCyc_GHGC_5026_MONOMER.
- H(+) + NADPH + acetoacetyl-CoA <=> (S)-3-hydroxybutanoyl-CoA(4-) + NADP(+) in the intracellular. MNXR61626_i (EC 1.1.1.157), encoded by MetaCyc_GHGC_5365_MONOMER.
- H(+) + NADPH + 3-oxo-docosapentaenoyl-CoA <=> NADP(+) + 3-hydroxy-docosapentaenoyl-CoA in the intracellular. MNXR62989_i (EC 1.1.1.100), encoded by MetaCyc_GHGC_208_MONOMER or MetaCyc_GHGC_1810_MONOMER or MetaCyc_GHGC_1930_MONOMER or MetaCyc_GHGC_2333_MONOMER or MetaCyc_GHGC_2719_MONOMER or MetaCyc_GHGC_3524_MONOMER or MetaCyc_GHGC_3757_MONOMER or MetaCyc_GHGC_3824_MONOMER or MetaCyc_GHGC_3825_MONOMER or MetaCyc_GHGC_3995_MONOMER or MetaCyc_GHGC_4638_MONOMER.
- H(+) + a trans-Δ3-cis-Δ7-tetradecenoyl-[acp] + NADPH <=> a cis-Δ7-tetradecenoyl-[acp] + NADP(+) in the intracellular. MNXR20967_i (EC 1.3.1.10), no gene assigned.
- a 3-oxo-cis-Δ9-hexadecenoyl-[acp] + CO(2) + holo-[acyl-carrier protein] <=> a cis-Δ7-tetradecenoyl-[acp] + a malonyl-[acp] in the intracellular. MNXR37316_i (EC 2.3.1.41), encoded by MetaCyc_GHGC_3158_MONOMER.
- a 3-oxo-glutaryl-[acp] methyl ester + CoA + CO(2) <=> a malonyl-[acp] + malonyl-CoA methyl ester in the intracellular. MNXR62388_i (EC 2.3.1.180), no gene assigned.
- a cis-delta7-C26:1-[acp] + a malonyl-[acp] <=> a cis-delta9-3-oxo-C28:1-[acp] + CO(2) + holo-[acyl-carrier protein] in the intracellular. MNXR64033_i (EC 2.3.1.41), encoded by MetaCyc_GHGC_3158_MONOMER.
- H(+) + a cis-delta9-3-oxo-C28:1-[acp] + NADPH <=> a cis-delta9-3-hydroxyC28:1-[acp] + NADP(+) in the intracellular. MNXR64035_i (EC 1.1.1.100), encoded by MetaCyc_GHGC_208_MONOMER or MetaCyc_GHGC_1810_MONOMER or MetaCyc_GHGC_1930_MONOMER or MetaCyc_GHGC_2333_MONOMER or MetaCyc_GHGC_2719_MONOMER or MetaCyc_GHGC_3524_MONOMER or MetaCyc_GHGC_3757_MONOMER or MetaCyc_GHGC_3824_MONOMER or MetaCyc_GHGC_3825_MONOMER or MetaCyc_GHGC_3995_MONOMER or MetaCyc_GHGC_4638_MONOMER.
- H(+) + a trans-Δ3-cis-Δ9-hexadecenoyl-[acp] + NADPH <=> NADP(+) + a palmitoleoyl-[acp] in the intracellular. MNXR20971_i (EC 1.3.1.10), no gene assigned.
- H2O + a palmitoleoyl-[acp] <=> H(+) + holo-[acyl-carrier protein] + palmitoleate in the intracellular. MNXR37888_i (EC 3.1.2.14), no gene assigned.
- CO(2) + a 3-oxo-hexanoyl-[acp] + holo-[acyl-carrier protein] <=> a butyryl-[acp] + a malonyl-[acp] in the intracellular. MNXR37880_i (EC 2.3.1.41), encoded by MetaCyc_GHGC_3158_MONOMER.
- H(+) + a butyryl-[acp] + malonyl-CoA <=> CoA + CO(2) + a 3-oxo-hexanoyl-[acp] in the intracellular. MNXR63792_i (EC 2.3.1.41), encoded by MetaCyc_GHGC_3158_MONOMER.
- H(+) + NADPH + a 3-oxo-hexanoyl-[acp] <=> an (R)-3-hydroxyhexanoyl-[acp] + NADP(+) in the intracellular. MNXR23864_i (EC 1.1.1.100), encoded by MetaCyc_GHGC_208_MONOMER or MetaCyc_GHGC_1810_MONOMER or MetaCyc_GHGC_1930_MONOMER or MetaCyc_GHGC_2333_MONOMER or MetaCyc_GHGC_2719_MONOMER or MetaCyc_GHGC_3524_MONOMER or MetaCyc_GHGC_3757_MONOMER or MetaCyc_GHGC_3824_MONOMER or MetaCyc_GHGC_3825_MONOMER or MetaCyc_GHGC_3995_MONOMER or MetaCyc_GHGC_4638_MONOMER.
- H2O + a trans hex-2-enoyl-[acp] <=> an (R)-3-hydroxyhexanoyl-[acp] in the intracellular. MNXR23865_i (EC 4.2.1.59), no gene assigned.
- H(+) + 6,7-dihydropteridine + NADPH <=> 5,6,7,8-tetrahydropteridine + NADP(+) in the intracellular. 5,6,7,8-tetrahydropteridine:NADP+ oxidoreductase (EC 1.5.1.34), encoded by MetaCyc_GHGC_2963_MONOMER or MetaCyc_GHGC_3300_MONOMER or MetaCyc_GHGC_4320_MONOMER.
- H(+) + N-acetyl-L-2-aminoadipate 6-phosphate + NADPH <=> N-acetyl-L-2-aminoadipate semialdehyde + NADP(+) + phosphate in the intracellular. MNXR22677_i, encoded by MetaCyc_GHGC_4112_MONOMER.
- H(+) + 3-oxo-fatty acyl-CoA(4-) + NADPH <=> NADP(+) + a (3R)-3-hydroxyacyl-CoA in the intracellular. MNXR62894_i (EC 1.1.1.36), encoded by MetaCyc_GHGC_1333_MONOMER.
- a cis-2-enoyl-CoA + H2O <=> a (3R)-3-hydroxyacyl-CoA in the intracellular. MNXR22956_i (EC 4.2.1.17), encoded by MetaCyc_GHGC_2897_MONOMER or MetaCyc_GHGC_3476_MONOMER or MetaCyc_GHGC_4528_MONOMER or MetaCyc_GHGC_5026_MONOMER.
- H2O + a trans-2-enoyl-CoA <=> a (3R)-3-hydroxyacyl-CoA in the intracellular. MNXR22911_i (EC 4.2.1.119), encoded by MetaCyc_GHGC_2897_MONOMER or MetaCyc_GHGC_3476_MONOMER or MetaCyc_GHGC_4528_MONOMER or MetaCyc_GHGC_5026_MONOMER.
- H(+) + CoA-disulfide + NADPH <=> 2 CoA + NADP(+) in the intracellular. CoA:NADP+ oxidoreductase (EC 1.8.1.14), encoded by MetaCyc_GHGC_811_MONOMER.
- H(+) + NADPH + a trans hexadecenoyl-[acp] <=> a palmitoyl-[acp] + NADP(+) in the intracellular. MNXR23883_i (EC 1.3.1.39), no gene assigned.
- a palmitoyl-[acp] + a malonyl-[acp] <=> a 3-oxo-stearoyl-[acp] + CO(2) + holo-[acyl-carrier protein] in the intracellular. RXN3O-1803, encoded by MetaCyc_GHGC_3158_MONOMER.
- H(+) + a palmitoyl-[acp] + malonyl-CoA <=> a 3-oxo-stearoyl-[acp] + CoA + CO(2) in the intracellular. MNXR63788_i (EC 2.3.1.41), encoded by MetaCyc_GHGC_3158_MONOMER.
- H(+) + a 3-oxo-stearoyl-[acp] + NADPH <=> a (R)-3-hydroxystearoyl-[acp] + NADP(+) in the intracellular. MNXR23932_i (EC 1.1.1.100), encoded by MetaCyc_GHGC_208_MONOMER or MetaCyc_GHGC_1810_MONOMER or MetaCyc_GHGC_1930_MONOMER or MetaCyc_GHGC_2333_MONOMER or MetaCyc_GHGC_2719_MONOMER or MetaCyc_GHGC_3524_MONOMER or MetaCyc_GHGC_3757_MONOMER or MetaCyc_GHGC_3824_MONOMER or MetaCyc_GHGC_3825_MONOMER or MetaCyc_GHGC_3995_MONOMER or MetaCyc_GHGC_4638_MONOMER.
- a trans-octadec-2-enoyl-[acp] + H2O <=> a (R)-3-hydroxystearoyl-[acp] in the intracellular. MNXR23933_i (EC 4.2.1.59), no gene assigned.
- an oxidized nitroaromatic compound + NADPH <=> a reduced nitroaromatic compound + NADP(+) in the intracellular. MNXR20718_i (EC 1.-.-.-), encoded by MetaCyc_GHGC_2963_MONOMER or MetaCyc_GHGC_3300_MONOMER or MetaCyc_GHGC_4320_MONOMER.
- H(+) + NADPH + a trans tetradec-2-enoyl-[acp] <=> NADP(+) + a myristoyl-[acp] in the intracellular. MNXR23880_i (EC 1.3.1.39), no gene assigned.
- CO(2) + a 3-oxo-palmitoyl-[acp] + holo-[acyl-carrier protein] <=> a myristoyl-[acp] + a malonyl-[acp] in the intracellular. MNXR37885_i (EC 2.3.1.41), no gene assigned.
- H(+) + a myristoyl-[acp] + malonyl-CoA <=> CoA + CO(2) + a 3-oxo-palmitoyl-[acp] in the intracellular. MNXR63797_i (EC 2.3.1.41), encoded by MetaCyc_GHGC_3158_MONOMER.
- H(+) + NADPH + a 3-oxo-palmitoyl-[acp] <=> an (R)-3-hydroxypalmitoyl-[acp] + NADP(+) in the intracellular. MNXR23882_i (EC 1.1.1.100), encoded by MetaCyc_GHGC_208_MONOMER or MetaCyc_GHGC_1810_MONOMER or MetaCyc_GHGC_1930_MONOMER or MetaCyc_GHGC_2333_MONOMER or MetaCyc_GHGC_2719_MONOMER or MetaCyc_GHGC_3524_MONOMER or MetaCyc_GHGC_3757_MONOMER or MetaCyc_GHGC_3824_MONOMER or MetaCyc_GHGC_3825_MONOMER or MetaCyc_GHGC_3995_MONOMER or MetaCyc_GHGC_4638_MONOMER.
- H2O + a trans hexadecenoyl-[acp] <=> an (R)-3-hydroxypalmitoyl-[acp] in the intracellular. MNXR20008_i (EC 4.2.1.59), no gene assigned.
- H(+) + β-ketovaleryl-CoA + NADPH <=> (R)-3-hydroxyvaleryl-CoA + NADP(+) in the intracellular. MNXR62624_i (EC 1.1.1.36), no gene assigned.
- H(+) + NADPH + a trans dodec-2-enoyl-[acp] <=> NADP(+) + a dodecanoyl-[acp] in the intracellular. MNXR23876_i (EC 1.3.1.39), no gene assigned.
- H(+) + a dodecanoyl-[acp] + malonyl-CoA <=> CoA + CO(2) + a 3-oxo-myristoyl-[acp] in the intracellular. MNXR63796_i (EC 2.3.1.41), encoded by MetaCyc_GHGC_3158_MONOMER.
- CO(2) + a 3-oxo-myristoyl-[acp] + holo-[acyl-carrier protein] <=> a dodecanoyl-[acp] + a malonyl-[acp] in the intracellular. MNXR37884_i (EC 2.3.1.41), no gene assigned.
- a cis-delta19-C38:1-[acp] + a malonyl-[acp] <=> a cis-delta21-3-oxo-C40:1-[acp] + CO(2) + holo-[acyl-carrier protein] in the intracellular. MNXR64018_i (EC 2.3.1.41), encoded by MetaCyc_GHGC_3158_MONOMER.
- H(+) + a cis-delta21-3-oxo-C40:1-[acp] + NADPH <=> a cis-delta21-3-hydroxyC40:1-[acp] + NADP(+) in the intracellular. MNXR64043_i (EC 1.1.1.100), encoded by MetaCyc_GHGC_208_MONOMER or MetaCyc_GHGC_1810_MONOMER or MetaCyc_GHGC_1930_MONOMER or MetaCyc_GHGC_2333_MONOMER or MetaCyc_GHGC_2719_MONOMER or MetaCyc_GHGC_3524_MONOMER or MetaCyc_GHGC_3757_MONOMER or MetaCyc_GHGC_3824_MONOMER or MetaCyc_GHGC_3825_MONOMER or MetaCyc_GHGC_3995_MONOMER or MetaCyc_GHGC_4638_MONOMER.
- H(+) + an enoylglutaryl-[acp] methyl ester + NADPH <=> a glutaryl-[acp] methyl ester + NADP(+) in the intracellular. MNXR21508_i (EC 1.3.1.10), no gene assigned.
- a 3-oxo-pimelyl-[acp] methyl ester + CO(2) + holo-[acyl-carrier protein] <=> a glutaryl-[acp] methyl ester + a malonyl-[acp] in the intracellular. MNXR37413_i (EC 2.3.1.41), no gene assigned.
- CO(2) + a 3-oxo-dodecanoyl-[acp] + holo-[acyl-carrier protein] <=> a decanoyl-[acp] + a malonyl-[acp] in the intracellular. MNXR37883_i (EC 2.3.1.41), encoded by MetaCyc_GHGC_3158_MONOMER.
- H(+) + NADPH + a trans-Δ2-decenoyl-[acp] <=> NADP(+) + a decanoyl-[acp] in the intracellular. MNXR23872_i (EC 1.3.1.39), no gene assigned.
- H(+) + a decanoyl-[acp] + malonyl-CoA <=> CoA + CO(2) + a 3-oxo-dodecanoyl-[acp] in the intracellular. MNXR63795_i (EC 2.3.1.41), encoded by MetaCyc_GHGC_3158_MONOMER.
- H(+) + NADPH + a 3-oxo-dodecanoyl-[acp] <=> a (R)-3-hydroxydodecanoyl-[acp] + NADP(+) in the intracellular. MNXR23874_i (EC 1.1.1.100), encoded by MetaCyc_GHGC_208_MONOMER or MetaCyc_GHGC_1810_MONOMER or MetaCyc_GHGC_1930_MONOMER or MetaCyc_GHGC_2333_MONOMER or MetaCyc_GHGC_2719_MONOMER or MetaCyc_GHGC_3524_MONOMER or MetaCyc_GHGC_3757_MONOMER or MetaCyc_GHGC_3824_MONOMER or MetaCyc_GHGC_3825_MONOMER or MetaCyc_GHGC_3995_MONOMER or MetaCyc_GHGC_4638_MONOMER.
- H2O + a trans dodec-2-enoyl-[acp] <=> a (R)-3-hydroxydodecanoyl-[acp] in the intracellular. MNXR23875_i (EC 4.2.1.59), no gene assigned.
- H(+) + an enoylpimelyl-[acp] methyl ester + NADPH <=> a pimelyl-[acp] methyl ester + NADP(+) in the intracellular. MNXR21512_i (EC 1.3.1.10), no gene assigned.
- H(+) + a pimelyl-[acp] + methanol <=> a pimelyl-[acp] methyl ester + H2O in the intracellular. MNXR21513_i (EC 3.1.1.85), no gene assigned.
- H(+) + NADPH + a trans oct-2-enoyl-[acp] <=> NADP(+) + an octanoyl-[acp] in the intracellular. MNXR23869_i (EC 1.3.1.39), no gene assigned.
- CO(2) + a 3-oxo-decanoyl-[acp] + holo-[acyl-carrier protein] <=> an octanoyl-[acp] + a malonyl-[acp] in the intracellular. MNXR37882_i (EC 2.3.1.41), no gene assigned.
- H(+) + an octanoyl-[acp] + malonyl-CoA <=> CoA + CO(2) + a 3-oxo-decanoyl-[acp] in the intracellular. MNXR63794_i (EC 2.3.1.41), encoded by MetaCyc_GHGC_3158_MONOMER.
- H(+) + NADPH + a 3-oxo-decanoyl-[acp] <=> NADP(+) + an (R)-3-hydroxydecanoyl-[acp] in the intracellular. MNXR23871_i (EC 1.1.1.100), encoded by MetaCyc_GHGC_208_MONOMER or MetaCyc_GHGC_1810_MONOMER or MetaCyc_GHGC_1930_MONOMER or MetaCyc_GHGC_2333_MONOMER or MetaCyc_GHGC_2719_MONOMER or MetaCyc_GHGC_3524_MONOMER or MetaCyc_GHGC_3757_MONOMER or MetaCyc_GHGC_3824_MONOMER or MetaCyc_GHGC_3825_MONOMER or MetaCyc_GHGC_3995_MONOMER or MetaCyc_GHGC_4638_MONOMER.
- H2O + a trans-Δ2-decenoyl-[acp] <=> an (R)-3-hydroxydecanoyl-[acp] in the intracellular. MNXR20342_i (EC 4.2.1.59), no gene assigned.
- H(+) + NADPH + a trans hex-2-enoyl-[acp] <=> NADP(+) + a hexanoyl-[acp] in the intracellular. MNXR23866_i (EC 1.3.1.39), no gene assigned.
- CO(2) + a 3-oxo-octanoyl-[acp] + holo-[acyl-carrier protein] <=> a malonyl-[acp] + a hexanoyl-[acp] in the intracellular. MNXR37881_i (EC 2.3.1.41), no gene assigned.
- CO(2) + a 3-oxoacyl-[acp] + holo-[acyl-carrier protein] <=> a malonyl-[acp] + acyl-[acyl-carrier protein] in the intracellular. MNXR61508_i (EC 2.3.1.41), encoded by MetaCyc_GHGC_3158_MONOMER.
- CoA + CO(2) + a 3-oxo-behenoyl-[acp] <=> icosanoyl-CoA(4-) + a malonyl-[acp] in the intracellular. MNXR24531_i (EC 2.3.1.41), encoded by MetaCyc_GHGC_3158_MONOMER.
- a 3-oxo-petroslinoyl-[acp] + CO(2) + holo-[acyl-carrier protein] <=> a Δ4-hexadecenoyl-[acp] + a malonyl-[acp] in the intracellular. MNXR37790_i, no gene assigned.
- a cis-docos-3-enoyl-[acp] + a malonyl-[acp] <=> a cis-delta5-3-oxo-C24:1-[acp] + CO(2) + holo-[acyl-carrier protein] in the intracellular. MNXR64038_i (EC 2.3.1.41), no gene assigned.
- H(+) + a cis-delta5-3-oxo-C24:1-[acp] + NADPH <=> a cis-delta5-3-hydroxyC24:1-[acp] + NADP(+) in the intracellular. MNXR64080_i (EC 1.1.1.100), encoded by MetaCyc_GHGC_208_MONOMER or MetaCyc_GHGC_1810_MONOMER or MetaCyc_GHGC_1930_MONOMER or MetaCyc_GHGC_2333_MONOMER or MetaCyc_GHGC_2719_MONOMER or MetaCyc_GHGC_3524_MONOMER or MetaCyc_GHGC_3757_MONOMER or MetaCyc_GHGC_3824_MONOMER or MetaCyc_GHGC_3825_MONOMER or MetaCyc_GHGC_3995_MONOMER or MetaCyc_GHGC_4638_MONOMER.
- H(+) + a trans-Δ3-cis-Δ5-dodecenoyl-[acp] + NADPH <=> a cis-Δ5-dodecenoyl-[acp] + NADP(+) in the intracellular. MNXR24132_i (EC 1.3.1.10), no gene assigned.
- a 3-oxo-cis-Δ7-tetradecenoyl-[acp] + CO(2) + holo-[acyl-carrier protein] <=> a cis-Δ5-dodecenoyl-[acp] + a malonyl-[acp] in the intracellular. MNXR37315_i (EC 2.3.1.41), encoded by MetaCyc_GHGC_3158_MONOMER.
- a cis-delta13-C32:1-[acp] + a malonyl-[acp] <=> a cis-delta15-3-oxo-C34:1-[acp] + CO(2) + holo-[acyl-carrier protein] in the intracellular. MNXR64047_i (EC 2.3.1.41), no gene assigned.
- H(+) + a cis-delta15-3-oxo-C34:1-[acp] + NADPH <=> a cis-delta15-3-hydroxyC34:1-[acp] + NADP(+) in the intracellular. MNXR64051_i (EC 1.1.1.100), encoded by MetaCyc_GHGC_208_MONOMER or MetaCyc_GHGC_1810_MONOMER or MetaCyc_GHGC_1930_MONOMER or MetaCyc_GHGC_2333_MONOMER or MetaCyc_GHGC_2719_MONOMER or MetaCyc_GHGC_3524_MONOMER or MetaCyc_GHGC_3757_MONOMER or MetaCyc_GHGC_3824_MONOMER or MetaCyc_GHGC_3825_MONOMER or MetaCyc_GHGC_3995_MONOMER or MetaCyc_GHGC_4638_MONOMER.
- a stearoyl-[acp] + NADP(+) <=> a trans-octadec-2-enoyl-[acp] + NADPH + H(+) in the intracellular. RXN3O-5293, no gene assigned.
- H(+) + NADH(2-) + a trans-octadec-2-enoyl-[acp] <=> a stearoyl-[acp] + NAD(+) in the intracellular. MNXR23934_i (EC 1.3.1.9), encoded by MetaCyc_GHGC_1225_MONOMER.
- H2O + a stearoyl-[acp] <=> H(+) + stearate + holo-[acyl-carrier protein] in the intracellular. MNXR63775_i (EC 3.1.2.14), no gene assigned.
- a cis-delta11-C30:1-[acp] + a malonyl-[acp] <=> a cis-delta13-3-oxo-C32:1-[acp] + CO(2) + holo-[acyl-carrier protein] in the intracellular. MNXR64034_i (EC 2.3.1.41), no gene assigned.
- H(+) + a cis-delta13-3-oxo-C32:1-[acp] + NADPH <=> a cis-delta13-3-hydroxyC32:1-[acp] + NADP(+) in the intracellular. MNXR64039_i (EC 1.1.1.100), encoded by MetaCyc_GHGC_208_MONOMER or MetaCyc_GHGC_1810_MONOMER or MetaCyc_GHGC_1930_MONOMER or MetaCyc_GHGC_2333_MONOMER or MetaCyc_GHGC_2719_MONOMER or MetaCyc_GHGC_3524_MONOMER or MetaCyc_GHGC_3757_MONOMER or MetaCyc_GHGC_3824_MONOMER or MetaCyc_GHGC_3825_MONOMER or MetaCyc_GHGC_3995_MONOMER or MetaCyc_GHGC_4638_MONOMER.
- 2 H(+) + NADPH + 4-oxo-4-(pyridin-3-yl)butanoate <=> 4-oxo-4-(pyridin-3-yl)butanal + H2O + NADP(+) in the intracellular. 3-succinoylsemialdehyde-pyridine dehydrogenase (EC 1.2.1.83), no gene assigned.
- H2O + dioxygen + pseudooxynicotine <=> 4-oxo-4-(pyridin-3-yl)butanal + hydrogen peroxide + methylammonium in the intracellular. pesudooxynicotine oxidase (EC 1.4.3.24), no gene assigned.
- H2O + sarcosine + dioxygen <=> hydrogen peroxide + methylammonium + glyoxylate in the intracellular. sarcosine:oxygen oxidoreductase (deaminating) (EC 1.4.3.19), encoded by MetaCyc_GHGC_770_MONOMER or MetaCyc_GHGC_2778_MONOMER or MetaCyc_GHGC_2779_MONOMER.